Sulfur metabolism in Homo sapiens
Subsystem of MALME_3M (SysBioChalmers/EnzymeConstrained_humanModels), a genome-scale metabolic model of Homo sapiens. It holds 5 reactions and 5 genes.

1. HMR_3861, EC 2.6.1.1
   3-sulfinoalanine + AKG + H+ => 3-sulfinylpyruvic acid + glutamate  (cytosol)
   Genes: GOT1

2. Histamine N-Methyltransferase, EC 2.1.1.8
   SAM + THF => 5-methyl-THF + SAH  (cytosol)
   Genes: HNMT

3. HMR_4084, EC 3.1.3.7
   H2O + PAP => AMP + Pi  (cytosol)
   Genes: BPNT2 or BPNT1
   Evidence: PMID 10224133

4. HMR_4187, EC 3.1.3.7
   H2O + PAPS => adenylyl sulfate + Pi  (cytosol)
   Genes: BPNT2 or BPNT1
   Evidence: PMID 10224133

5. S-Adenosyl-L-Methionine:Sarcosine N-Methyltransferase, EC 1.5.8.4
   dimethylglycine + H+ + SAH => SAM + sarcosine  (cytosol)
   Genes: SARDH

Genes: GOT1, HNMT, BPNT2, BPNT1, SARDH